Pathway: Biosynthesis of unsaturated fatty acids - Burkholderia pseudomallei 668
KEGG pathway bpd01040
Organism: Burkholderia pseudomallei 668 (Prokaryotes > Bacteria > Betaproteobacteria > Burkholderia)
Derived from the reference map by orthology, which does not show that the pathway is active here.
Class: Metabolism > Lipid metabolism

## Reactions
- Palmitoyl-CoA => Hexadecanoic acid. Palmitoyl-CoA + H2O <=> CoA + Hexadecanoic acid (R01274, EC 3.1.2.2, 3.1.2.-). Catalysed by acyl-CoA thioesterase I: BURPS668_2311; acyl-CoA thioesterase: BURPS668_0686.
- Stearoyl-CoA => Oleoyl-CoA. Stearoyl-CoA + 2 Ferrocytochrome b5 + Oxygen + 2 H+ <=> Oleoyl-CoA + 2 Ferricytochrome b5 + 2 H2O (R02222, EC 1.14.19.1). Catalysed by stearoyl-CoA desaturase (Delta-9 desaturase): BURPS668_0972, BURPS668_A2938, BURPS668_A2941.
- Palmitoyl-CoA => Palmitoleoyl-CoA. Palmitoyl-CoA + 2 Ferrocytochrome b5 + Oxygen + 2 H+ <=> Palmitoleoyl-CoA + 2 Ferricytochrome b5 + 2 H2O (R12173, EC 1.14.19.1). Catalysed by stearoyl-CoA desaturase (Delta-9 desaturase): BURPS668_0972, BURPS668_A2938, BURPS668_A2941.
